Phosphotransferase system (PTS) - Vibrio sp. B1Z05
KEGG pathway viq02060
Organism: Vibrio sp. B1Z05 (Prokaryotes > Bacteria > other Gammaproteobacteria > Vibrio)
Derived from the reference map by orthology, which does not show that the pathway is active here.
Only part of this genome's gene assignments is listed here.
Class: Environmental Information Processing > Membrane transport

[Interactions and regulation (reference wiring, genes placed by orthology)]
  D-Glucose is linked to the complex of crr + ptsG (relation type not given).
  The complex of crr + ptsG is linked to D-Glucose 6-phosphate (relation type not given).
  N-Acetyl-D-glucosamine is linked to nagE (relation type not given).
  nagE is linked to N-Acetyl-D-glucosamine 6-phosphate (relation type not given).
  Maltose/D-Glucose is linked to crr (relation type not given).
  crr is linked to Maltose 6'-phosphate/D-Glucose 6-phosphate (relation type not given).
  Arbutin/Salicin/Cellobiose is linked to crr (relation type not given).
  crr is linked to Arbutin 6-phosphate/Salicin 6-phosphate/6-Phospho-beta-D-glucosyl-(1,4)-D-glucose (relation type not given).
  alpha,alpha-Trehalose is linked to crr (relation type not given).
  crr is linked to alpha,alpha'-Trehalose 6-phosphate (relation type not given).
  N-Acetylmuramate is linked to crr (relation type not given).
  crr is linked to N-Acetylmuramic acid 6-phosphate (relation type not given).

[Genes]
  crr (QV280_09165): sugar PTS system EIIA component [K02777; EC 2.7.1.-]
  ptsG (QV280_07235): glucose PTS system EIICB or EIICBA component [K02779; EC 2.7.1.199]
  ptsG (QV280_08485): glucose PTS system EIICB or EIICBA component [K02779; EC 2.7.1.199]
  nagE (QV280_09030): N-acetylglucosamine PTS system EIICBA or EIICB component [K02804; EC 2.7.1.193]
  ptsI (QV280_09160): phosphoenolpyruvate-protein phosphotransferase (PTS system enzyme I) [K08483; EC 2.7.3.9]
